One subsystem of Eubacterium_ramulus_ATCC_29099_SEED_model (Waschina/gapseqEval), a genome-scale metabolic model of Eubacterium ramulus ATCC 29099: 3 reactions and 2 genes.
The model file names no subsystems; reactions are grouped by the subsystem or pathway that their identifiers have in BiGG, VMH, KEGG or MetaCyc, so a group may be only a fragment of its pathway.

- H2O + NAD + 1-Hydroxy-2-naphthaldehyde <-> NADH + 2 H+ + 1-Hydroxy-2-naphthoate in the cytosol_0. rxn03921 (EC 1.2.1.-), encoded by fig|1256908.6.peg.2491.
- H2O + 2-Hydroxy-6-oxo-6-(2-carboxyphenyl)-hexa-2,4-dienoate <-> H+ + Oxopent-4-enoate + Phthalate in the cytosol_0. rxn07609 (EC 3.7.1.-), encoded by fig|1256908.6.peg.780.
- H2O + NAD + o-Formylbenzoic acid <-> NADH + 2 H+ + Phthalate in the cytosol_0. 2 formylbenzoate NAD plus oxidoreductase (EC 1.2.1.78), encoded by fig|1256908.6.peg.2491.

Genes: fig|1256908.6.peg.2491, fig|1256908.6.peg.780

Subsystem: Polycyclic aromatic hydrocarbon degradation